Transport, periplasmatic in Escherichia coli PA22 (part 2 of 5)
Subsystem of AGORA2 Escherichia coli PA22, a genome-scale metabolic model of Escherichia coli PA22, version 2.01. It holds 1129 reactions.

211. Glucuronate transport in via proton symport AM1c-glucuronide (cyclosporine), periplasmatic
   AM1c-glucuronide (cyclosporine) [periplasm] + H+ [periplasm] -> AM1c-glucuronide (cyclosporine) [cytosol] + H+ [cytosol]

212. N-(4-Hydroxyphenyl)Propanamide Glucuronide (AM5 Glucuronide) diffusion extracellular to periplasm
   N-(4-Hydroxyphenyl)Propanamide Glucuronide (AM5 Glucuronide) [extracellular space] <-> N-(4-Hydroxyphenyl)Propanamide Glucuronide (AM5 Glucuronide) [periplasm]

213. Glucuronate transport in via proton symport N-(4-Hydroxyphenyl)Propanamide Glucuronide (AM5 Glucuronide), periplasmatic
   N-(4-Hydroxyphenyl)Propanamide Glucuronide (AM5 Glucuronide) [periplasm] + H+ [periplasm] -> N-(4-Hydroxyphenyl)Propanamide Glucuronide (AM5 Glucuronide) [cytosol] + H+ [cytosol]

214. beta-glucuronidase reaction product export N-(4-Hydroxyphenyl)Propanamide (AM5), periplasmatic
   N-(4-Hydroxyphenyl)Propanamide (AM5) [cytosol] -> N-(4-Hydroxyphenyl)Propanamide (AM5) [periplasm]

215. N-(4-Hydroxyphenyl)Propanamide (AM5) diffusion extracellular to periplasm
   N-(4-Hydroxyphenyl)Propanamide (AM5) [extracellular space] <-> N-(4-Hydroxyphenyl)Propanamide (AM5) [periplasm]

216. Desmethylnoralfentanil Glucuronide (AM6 Glucuronide) diffusion extracellular to periplasm
   Desmethylnoralfentanil Glucuronide (AM6 Glucuronide) [extracellular space] <-> Desmethylnoralfentanil Glucuronide (AM6 Glucuronide) [periplasm]

217. Glucuronate transport in via proton symport Desmethylnoralfentanil Glucuronide (AM6 Glucuronide), periplasmatic
   Desmethylnoralfentanil Glucuronide (AM6 Glucuronide) [periplasm] + H+ [periplasm] -> Desmethylnoralfentanil Glucuronide (AM6 Glucuronide) [cytosol] + H+ [cytosol]

218. beta-glucuronidase reaction product export Desmethylnoralfentanil (AM6), periplasmatic
   Desmethylnoralfentanil (AM6) [cytosol] -> Desmethylnoralfentanil (AM6) [periplasm]

219. Desmethylnoralfentanil (AM6) diffusion extracellular to periplasm
   Desmethylnoralfentanil (AM6) [extracellular space] <-> Desmethylnoralfentanil (AM6) [periplasm]

220. Carboxylamiodarone Glucuronide (M19) diffusion extracellular to periplasm
   Carboxylamiodarone Glucuronide (M19) [extracellular space] <-> Carboxylamiodarone Glucuronide (M19) [periplasm]

221. Glucuronate transport in via proton symport Carboxylamiodarone Glucuronide (M19), periplasmatic
   Carboxylamiodarone Glucuronide (M19) [periplasm] + H+ [periplasm] -> Carboxylamiodarone Glucuronide (M19) [cytosol] + H+ [cytosol]

222. beta-glucuronidase reaction product export Carboxylamiodarone (M12), periplasmatic
   Carboxylamiodarone (M12) [cytosol] -> Carboxylamiodarone (M12) [periplasm]

223. Carboxylamiodarone (M12) diffusion extracellular to periplasm
   Carboxylamiodarone (M12) [extracellular space] <-> Carboxylamiodarone (M12) [periplasm]

224. Amiodarone Glucuronide (M16) diffusion extracellular to periplasm
   Amiodarone Glucuronide (M16) [extracellular space] <-> Amiodarone Glucuronide (M16) [periplasm]

225. Glucuronate transport in via proton symport Amiodarone Glucuronide (M16), periplasmatic
   Amiodarone Glucuronide (M16) [periplasm] + H+ [periplasm] -> Amiodarone Glucuronide (M16) [cytosol] + H+ [cytosol]

226. beta-glucuronidase reaction product export Amiodarone, periplasmatic
   Amiodarone [cytosol] -> Amiodarone [periplasm]

227. Amiodarone diffusion extracellular to periplasm
   Amiodarone [extracellular space] <-> Amiodarone [periplasm]

228. Amantadine M6 Glucuronide diffusion extracellular to periplasm
   Amantadine M6 Glucuronide [extracellular space] <-> Amantadine M6 Glucuronide [periplasm]

229. Glucuronate transport in via proton symport Amantadine M6 Glucuronide, periplasmatic
   Amantadine M6 Glucuronide [periplasm] + H+ [periplasm] -> Amantadine M6 Glucuronide [cytosol] + H+ [cytosol]

230. beta-glucuronidase reaction product export Oxidation Product Of M3 M6, periplasmatic
   Oxidation Product Of M3 M6 [cytosol] -> Oxidation Product Of M3 M6 [periplasm]

231. Oxidation Product Of M3 M6 diffusion extracellular to periplasm
   Oxidation Product Of M3 M6 [extracellular space] <-> Oxidation Product Of M3 M6 [periplasm]

232. 4-Aminobenzoylglycine Glucuronide diffusion extracellular to periplasm
   4-Aminobenzoylglycine Glucuronide [extracellular space] <-> 4-Aminobenzoylglycine Glucuronide [periplasm]

233. Glucuronate transport in via proton symport 4-Aminobenzoylglycine Glucuronide, periplasmatic
   4-Aminobenzoylglycine Glucuronide [periplasm] + H+ [periplasm] -> 4-Aminobenzoylglycine Glucuronide [cytosol] + H+ [cytosol]

234. beta-glucuronidase reaction product export 4-Aminobenzoylglycine, periplasmatic
   4-Aminobenzoylglycine [cytosol] -> 4-Aminobenzoylglycine [periplasm]

235. 4-Aminobenzoylglycine diffusion extracellular to periplasm
   4-Aminobenzoylglycine [extracellular space] <-> 4-Aminobenzoylglycine [periplasm]

236. 7-Amino Nitrozepam diffusion extracellular to periplasm
   7-Amino Nitrozepam [extracellular space] <-> 7-Amino Nitrozepam [periplasm]

237. L-arabinose diffusion extracellular to periplasm
   L-arabinose [extracellular space] <-> L-arabinose [periplasm]

238. L-arabinose transport via ABC system, periplasmatic, EC 3.6.3.17
   L-arabinose [periplasm] + ATP [cytosol] + H2O [cytosol] -> ADP [cytosol] + L-arabinose [cytosol] + H+ [cytosol] + phosphate [cytosol]

239. Arbutin diffusion extracellular to periplasm
   Arbutin [extracellular space] <-> Arbutin [periplasm]

240. arbutin transport via PEP:Pyr PTS, periplasmatic
   Arbutin [periplasm] + Phosphoenolpyruvate [cytosol] -> Arbutin 6-phosphate [cytosol] + Pyruvate [cytosol]

241. L-arginine diffusion extracellular to periplasm
   L-arginine [extracellular space] <-> L-arginine [periplasm]

242. Y+Lat2 Utilized Transport, periplasmatic
   L-arginine [periplasm] + Ornithine [cytosol] <-> L-arginine [cytosol] + Ornithine [periplasm]

243. ornithine transport via ABC system, periplasmatic, EC 3.6.3.21
   ATP [cytosol] + H2O [cytosol] + Ornithine [periplasm] -> ADP [cytosol] + H+ [cytosol] + Ornithine [cytosol] + phosphate [cytosol]

244. putrescine/ornithine antiporter, periplasmatic
   Ornithine [cytosol] + Putrescine [periplasm] <-> Ornithine [periplasm] + Putrescine [cytosol]

245. Ornithine diffusion extracellular to periplasm
   Ornithine [extracellular space] <-> Ornithine [periplasm]

246. putrescine excretion (cytosol to extracellular), periplasmatic
   Putrescine [cytosol] -> Putrescine [periplasm]

247. Putrescine-ABC transport, periplasmatic, EC 3.6.3.31
   ATP [cytosol] + H2O [cytosol] + Putrescine [periplasm] -> ADP [cytosol] + H+ [cytosol] + phosphate [cytosol] + Putrescine [cytosol]

248. putrescine transport in via proton symport, periplasmatic
   H+ [periplasm] + Putrescine [periplasm] -> H+ [cytosol] + Putrescine [cytosol]

249. Putrescine diffusion extracellular to periplasm
   Putrescine [extracellular space] <-> Putrescine [periplasm]

250. L-asparagine diffusion extracellular to periplasm
   L-asparagine [extracellular space] <-> L-asparagine [periplasm]

251. L-asparagine reversible transport via proton symport, periplasmatic
   L-asparagine [periplasm] + H+ [periplasm] <-> L-asparagine [cytosol] + H+ [cytosol]

252. arsenite diffusion extracellular to periplasm
   arsenite [extracellular space] <-> arsenite [periplasm]

253. arsenite transport via diffusion, periplasmatic
   arsenite [periplasm] <-> arsenite [cytosol]

254. arsenate diffusion extracellular to periplasm
   arsenate [extracellular space] <-> arsenate [periplasm]

255. Arsenate transport via permease, periplasmatic
   arsenate [periplasm] <-> arsenate [cytosol]

256. L-aspartate diffusion extracellular to periplasm
   L-aspartate [extracellular space] <-> L-aspartate [periplasm]

257. L-aspartate transport via ABC system, periplasmatic, EC 3.6.3.21
   L-aspartate [periplasm] + ATP [cytosol] + H2O [cytosol] -> ADP [cytosol] + L-aspartate [cytosol] + H+ [cytosol] + phosphate [cytosol]

258. Aspartate transport via proton symport (2 H) irreversible, periplasmatic
   L-aspartate [periplasm] + 2 H+ [periplasm] -> L-aspartate [cytosol] + 2 H+ [cytosol]

259. L-asparate transport via proton symport (3 H), periplasmatic
   L-aspartate [periplasm] + 3 H+ [periplasm] -> L-aspartate [cytosol] + 3 H+ [cytosol]

260. beta-glucuronidase reaction product export atorvastatin-acid, periplasmatic
   atorvastatin-acid [cytosol] -> atorvastatin-acid [periplasm]

261. atorvastatin-acid diffusion extracellular to periplasm
   atorvastatin-acid [extracellular space] <-> atorvastatin-acid [periplasm]

262. atorvastatin-acyl-glucuronide / G2 diffusion extracellular to periplasm
   atorvastatin-acyl-glucuronide / G2 [extracellular space] <-> atorvastatin-acyl-glucuronide / G2 [periplasm]

263. Glucuronate transport in via proton symport atorvastatin-acyl-glucuronide / G2, periplasmatic
   atorvastatin-acyl-glucuronide / G2 [periplasm] + H+ [periplasm] -> atorvastatin-acyl-glucuronide / G2 [cytosol] + H+ [cytosol]

264. atorvastatin-ether-glucuronide -G1 diffusion extracellular to periplasm
   atorvastatin-ether-glucuronide -G1 [extracellular space] <-> atorvastatin-ether-glucuronide -G1 [periplasm]

265. Glucuronate transport in via proton symport atorvastatin-ether-glucuronide -G1, periplasmatic
   atorvastatin-ether-glucuronide -G1 [periplasm] + H+ [periplasm] -> atorvastatin-ether-glucuronide -G1 [cytosol] + H+ [cytosol]

266. atorvastatin-lactone-ether-glucuronide / G3 diffusion extracellular to periplasm
   atorvastatin-lactone-ether-glucuronide / G3 [extracellular space] <-> atorvastatin-lactone-ether-glucuronide / G3 [periplasm]

267. Glucuronate transport in via proton symport atorvastatin-lactone-ether-glucuronide / G3, periplasmatic
   atorvastatin-lactone-ether-glucuronide / G3 [periplasm] + H+ [periplasm] -> atorvastatin-lactone-ether-glucuronide / G3 [cytosol] + H+ [cytosol]

268. beta-glucuronidase reaction product export atorvastatin-lactone, periplasmatic
   atorvastatin-lactone [cytosol] -> atorvastatin-lactone [periplasm]

269. atorvastatin-lactone diffusion extracellular to periplasm
   atorvastatin-lactone [extracellular space] <-> atorvastatin-lactone [periplasm]

270. Bis-(P-Hydroxy-Phenyl)-Pyridyl-2-Methane Glucuronide diffusion extracellular to periplasm
   Bis-(P-Hydroxy-Phenyl)-Pyridyl-2-Methane Glucuronide [extracellular space] <-> Bis-(P-Hydroxy-Phenyl)-Pyridyl-2-Methane Glucuronide [periplasm]

271. Glucuronate transport in via proton symport Bis-(P-Hydroxy-Phenyl)-Pyridyl-2-Methane Glucuronide, periplasmatic
   Bis-(P-Hydroxy-Phenyl)-Pyridyl-2-Methane Glucuronide [periplasm] + H+ [periplasm] -> Bis-(P-Hydroxy-Phenyl)-Pyridyl-2-Methane Glucuronide [cytosol] + H+ [cytosol]

272. beta-glucuronidase reaction product export (Bis-(P-Hydroxyphenyl)-Pyridyl-2-Methane, periplasmatic
   (Bis-(P-Hydroxyphenyl)-Pyridyl-2-Methane [cytosol] -> (Bis-(P-Hydroxyphenyl)-Pyridyl-2-Methane [periplasm]

273. (Bis-(P-Hydroxyphenyl)-Pyridyl-2-Methane diffusion extracellular to periplasm
   (Bis-(P-Hydroxyphenyl)-Pyridyl-2-Methane [extracellular space] <-> (Bis-(P-Hydroxyphenyl)-Pyridyl-2-Methane [periplasm]

274. beta-glucuronidase reaction product export BILR 355, periplasmatic
   BILR 355 [cytosol] -> BILR 355 [periplasm]

275. BILR 355 diffusion extracellular to periplasm
   BILR 355 [extracellular space] <-> BILR 355 [periplasm]

276. BILR M10 diffusion extracellular to periplasm
   BILR M10 [extracellular space] <-> BILR M10 [periplasm]

277. Glucuronate transport in via proton symport BILR M10, periplasmatic
   BILR M10 [periplasm] + H+ [periplasm] -> BILR M10 [cytosol] + H+ [cytosol]

278. BILR M12 diffusion extracellular to periplasm
   BILR M12 [extracellular space] <-> BILR M12 [periplasm]

279. Glucuronate transport in via proton symport BILR M12, periplasmatic
   BILR M12 [periplasm] + H+ [periplasm] -> BILR M12 [cytosol] + H+ [cytosol]

280. beta-glucuronidase reaction product export BILR M14, periplasmatic
   BILR M14 [cytosol] -> BILR M14 [periplasm]

281. BILR M14 diffusion extracellular to periplasm
   BILR M14 [extracellular space] <-> BILR M14 [periplasm]

282. BILR M15 diffusion extracellular to periplasm
   BILR M15 [extracellular space] <-> BILR M15 [periplasm]

283. Glucuronate transport in via proton symport BILR M15, periplasmatic
   BILR M15 [periplasm] + H+ [periplasm] -> BILR M15 [cytosol] + H+ [cytosol]

284. BILR M16 diffusion extracellular to periplasm
   BILR M16 [extracellular space] <-> BILR M16 [periplasm]

285. Glucuronate transport in via proton symport BILR M16, periplasmatic
   BILR M16 [periplasm] + H+ [periplasm] -> BILR M16 [cytosol] + H+ [cytosol]

286. beta-glucuronidase reaction product export BILR M7, periplasmatic
   BILR M7 [cytosol] -> BILR M7 [periplasm]

287. BILR M7 diffusion extracellular to periplasm
   BILR M7 [extracellular space] <-> BILR M7 [periplasm]

288. Bosentan Glucuronide diffusion extracellular to periplasm
   Bosentan Glucuronide [extracellular space] <-> Bosentan Glucuronide [periplasm]

289. Glucuronate transport in via proton symport Bosentan Glucuronide, periplasmatic
   Bosentan Glucuronide [periplasm] + H+ [periplasm] -> Bosentan Glucuronide [cytosol] + H+ [cytosol]

290. beta-glucuronidase reaction product export Bosentan, periplasmatic
   Bosentan [cytosol] -> Bosentan [periplasm]

291. Bosentan diffusion extracellular to periplasm
   Bosentan [extracellular space] <-> Bosentan [periplasm]

292. Biotin diffusion extracellular to periplasm
   Biotin [extracellular space] <-> Biotin [periplasm]

293. Biotin uptake via permease (reversible), periplasmatic
   Biotin [periplasm] <-> Biotin [cytosol]

294. butanesulfonate diffusion extracellular to periplasm
   butanesulfonate [extracellular space] <-> butanesulfonate [periplasm]

295. butanesulfonate transport via ABC system, periplasmatic
   ATP [cytosol] + butanesulfonate [periplasm] + H2O [cytosol] -> ADP [cytosol] + butanesulfonate [cytosol] + H+ [cytosol] + phosphate [cytosol]

296. Benzamide transport via proton symport, periplasm
   Benzamide [periplasm] + H+ [periplasm] <-> Benzamide [cytosol] + H+ [cytosol]

297. Benzoic Acid Glucuronide diffusion extracellular to periplasm
   Benzoic Acid Glucuronide [extracellular space] <-> Benzoic Acid Glucuronide [periplasm]

298. Glucuronate transport in via proton symport Benzoic Acid Glucuronide, periplasmatic
   Benzoic Acid Glucuronide [periplasm] + H+ [periplasm] -> Benzoic Acid Glucuronide [cytosol] + H+ [cytosol]

299. beta-glucuronidase reaction product export Benzoate, periplasmatic
   benzoate [cytosol] -> benzoate [periplasm]

300. benzoate diffusion extracellular to periplasm
   benzoate [extracellular space] <-> benzoate [periplasm]

301. chenodeoxycholate diffusion extracellular to periplasm
   chenodeoxycholate [extracellular space] <-> chenodeoxycholate [periplasm]

302. Bile acid transport, chenodeoxycholate, periplasmatic
   chenodeoxycholate [periplasm] + H+ [periplasm] <-> chenodeoxycholate [cytosol] + H+ [cytosol]

303. calcium(2+) diffusion extracellular to periplasm, EC 3.6.3.8
   calcium(2+) [extracellular space] <-> calcium(2+) [periplasm]

304. Calcium transport via proton antiport, irreversible, periplasmatic
   calcium(2+) [periplasm] + H+ [cytosol] -> calcium(2+) [cytosol] + H+ [periplasm]

305. S-carboxy ibuprofen glucuronide diffusion extracellular to periplasm
   S-carboxy ibuprofen glucuronide [extracellular space] <-> S-carboxy ibuprofen glucuronide [periplasm]

306. Glucuronate transport in via proton symport (in),S-carboxy ibuprofen glucuronide, periplasmatic
   S-carboxy ibuprofen glucuronide [periplasm] + H+ [periplasm] -> S-carboxy ibuprofen glucuronide [cytosol] + H+ [cytosol]

307. beta-glucuronidase reaction product export,S-carboxy ibuprofen, periplasmatic
   S-carboxy ibuprofen [cytosol] -> S-carboxy ibuprofen [periplasm]

308. S-carboxy ibuprofen diffusion extracellular to periplasm
   S-carboxy ibuprofen [extracellular space] <-> S-carboxy ibuprofen [periplasm]

309. Cob(I)alamin diffusion extracellular to periplasm
   Cob(I)alamin [extracellular space] <-> Cob(I)alamin [periplasm]

310. Cob(1)alamin transport via ABC system, periplasmatic, EC 3.6.3.33
   ATP [cytosol] + Cob(I)alamin [periplasm] + H2O [cytosol] -> ADP [cytosol] + Cob(I)alamin [cytosol] + H+ [cytosol] + phosphate [cytosol]

311. Cobalamin secretion, periplasmatic
   Cob(I)alamin [cytosol] -> Cob(I)alamin [periplasm]

312. Cob(II)alamin diffusion extracellular to periplasm
   Cob(II)alamin [extracellular space] <-> Cob(II)alamin [periplasm]

313. Cob(II)alamin transport via ABC system, periplasmatic
   ATP [cytosol] + Cob(II)alamin [periplasm] + H2O [cytosol] -> ADP [cytosol] + Cob(II)alamin [cytosol] + H+ [cytosol] + phosphate [cytosol]

314. Carbamazepine Glucuronide diffusion extracellular to periplasm
   Carbamazepine Glucuronide [extracellular space] <-> Carbamazepine Glucuronide [periplasm]

315. Glucuronate transport in via proton symport Carbamazepine Glucuronide, periplasmatic
   Carbamazepine Glucuronide [periplasm] + H+ [periplasm] -> Carbamazepine Glucuronide [cytosol] + H+ [cytosol]

316. beta-glucuronidase reaction product export Carbamazepine, periplasmatic
   Carbamazepine [cytosol] -> Carbamazepine [periplasm]

317. Carbamazepine diffusion extracellular to periplasm
   Carbamazepine [extracellular space] <-> Carbamazepine [periplasm]

318. cadmium transport out via ABC system, periplasmatic
   ATP [cytosol] + Cadmium [cytosol] + H2O [cytosol] -> ADP [cytosol] + Cadmium [periplasm] + H+ [cytosol] + phosphate [cytosol]

319. Cadmium diffusion extracellular to periplasm
   Cadmium [extracellular space] <-> Cadmium [periplasm]

320. CD6168 Glucuronide diffusion extracellular to periplasm
   CD6168 Glucuronide [extracellular space] <-> CD6168 Glucuronide [periplasm]

321. Glucuronate transport in via proton symport CD6168 Glucuronide, periplasmatic
   CD6168 Glucuronide [periplasm] + H+ [periplasm] -> CD6168 Glucuronide [cytosol] + H+ [cytosol]

322. beta-glucuronidase reaction product export CD6168, periplasmatic
   CD6168 [cytosol] -> CD6168 [periplasm]

323. CD6168 diffusion extracellular to periplasm
   CD6168 [extracellular space] <-> CD6168 [periplasm]

324. L-cysteinylglycine diffusion extracellular to periplasm
   L-cysteinylglycine [extracellular space] <-> L-cysteinylglycine [periplasm]

325. L-cysteinylglycine transport via ABC system, periplasmatic
   ATP [cytosol] + L-cysteinylglycine [periplasm] + H2O [cytosol] -> ADP [cytosol] + L-cysteinylglycine [cytosol] + H+ [cytosol] + phosphate [cytosol]

326. Chloramphenicol 3-Glucuronide diffusion extracellular to periplasm
   Chloramphenicol 3-Glucuronide [extracellular space] <-> Chloramphenicol 3-Glucuronide [periplasm]

327. Glucuronate transport in via proton symport Chloramphenicol 3-Glucuronide, periplasmatic
   Chloramphenicol 3-Glucuronide [periplasm] + H+ [periplasm] -> Chloramphenicol 3-Glucuronide [cytosol] + H+ [cytosol]

328. beta-glucuronidase reaction product export Chloramphenicol, periplasmatic
   Chloramphenicol [cytosol] -> Chloramphenicol [periplasm]

329. Chloramphenicol diffusion extracellular to periplasm
   Chloramphenicol [extracellular space] <-> Chloramphenicol [periplasm]

330. Cholate diffusion extracellular to periplasm
   Cholate [extracellular space] <-> Cholate [periplasm]

331. Bile acid transport, cholate, periplasmatic
   Cholate [periplasm] + H+ [periplasm] <-> Cholate [cytosol] + H+ [cytosol]

332. Choline diffusion extracellular to periplasm
   Choline [extracellular space] <-> Choline [periplasm]

333. choline transport via proton symport, reversible, periplasmatic
   Choline [periplasm] + H+ [periplasm] <-> Choline [cytosol] + H+ [cytosol]

334. Citrate diffusion extracellular to periplasm
   Citrate [extracellular space] <-> Citrate [periplasm]

335. Citrate transport via succinate antiport, periplasmatic
   Citrate [periplasm] + Succinate [cytosol] <-> Citrate [cytosol] + Succinate [periplasm]

336. succinate transport via proton symport (2 H), periplasmatic
   2 H+ [periplasm] + Succinate [periplasm] -> 2 H+ [cytosol] + Succinate [cytosol]

337. Succinate transport via diffusion, periplasmatic
   Succinate [cytosol] <-> Succinate [periplasm]

338. Succintate transport via proton symport (3 H), periplasmatic
   3 H+ [periplasm] + Succinate [periplasm] -> 3 H+ [cytosol] + Succinate [cytosol]

339. Succinate diffusion extracellular to periplasm
   Succinate [extracellular space] <-> Succinate [periplasm]

340. Carboxycelecoxib Glucuronide diffusion extracellular to periplasm
   Carboxycelecoxib Glucuronide [extracellular space] <-> Carboxycelecoxib Glucuronide [periplasm]

341. Glucuronate transport in via proton symport Carboxycelecoxib Glucuronide, periplasmatic
   Carboxycelecoxib Glucuronide [periplasm] + H+ [periplasm] -> Carboxycelecoxib Glucuronide [cytosol] + H+ [cytosol]

342. beta-glucuronidase reaction product export Carboxycelecoxib, periplasmatic
   Carboxycelecoxib [cytosol] -> Carboxycelecoxib [periplasm]

343. Carboxycelecoxib diffusion extracellular to periplasm
   Carboxycelecoxib [extracellular space] <-> Carboxycelecoxib [periplasm]

344. Celecoxib Glucuronide diffusion extracellular to periplasm
   Celecoxib Glucuronide [extracellular space] <-> Celecoxib Glucuronide [periplasm]

345. Glucuronate transport in via proton symport Celecoxib Glucuronide, periplasmatic
   Celecoxib Glucuronide [periplasm] + H+ [periplasm] -> Celecoxib Glucuronide [cytosol] + H+ [cytosol]

346. beta-glucuronidase reaction product export Celecoxib, periplasmatic
   Celecoxib [cytosol] -> Celecoxib [periplasm]

347. Celecoxib diffusion extracellular to periplasm
   Celecoxib [extracellular space] <-> Celecoxib [periplasm]

348. beta-glucuronidase reaction product export Clopidogrel Carboxylic Acid, periplasmatic
   Clopidogrel Carboxylic Acid [cytosol] -> Clopidogrel Carboxylic Acid [periplasm]

349. Clopidogrel Carboxylic Acid diffusion extracellular to periplasm
   Clopidogrel Carboxylic Acid [extracellular space] <-> Clopidogrel Carboxylic Acid [periplasm]

350. Clopidogrel Acyl-Beta-D-Glucuronide diffusion extracellular to periplasm
   Clopidogrel Acyl-Beta-D-Glucuronide [extracellular space] <-> Clopidogrel Acyl-Beta-D-Glucuronide [periplasm]

351. Glucuronate transport in via proton symport Clopidogrel Acyl-Beta-D-Glucuronide, periplasmatic
   Clopidogrel Acyl-Beta-D-Glucuronide [periplasm] + H+ [periplasm] -> Clopidogrel Acyl-Beta-D-Glucuronide [cytosol] + H+ [cytosol]

352. Chloride diffusion extracellular to periplasm
   Chloride [extracellular space] <-> Chloride [periplasm]

353. Major Facilitator(MFS) TCDB:2.A.1.14.6, periplasmatic
   Chloride [periplasm] <-> Chloride [cytosol]

354. carbon dioxide diffusion extracellular to periplasm
   CO2 [extracellular space] <-> CO2 [periplasm]

355. CO2 Transporter via Diffusion, periplasmatic
   CO2 [periplasm] <-> CO2 [cytosol]

356. Co2+ diffusion extracellular to periplasm
   Co2+ [extracellular space] <-> Co2+ [periplasm]

357. cobalt transport in/out via permease (no H+), periplasmatic
   Co2+ [cytosol] <-> Co2+ [periplasm]

358. L-Carnitine diffusion extracellular to periplasm
   L-Carnitine [extracellular space] <-> L-Carnitine [periplasm]

359. Carnitine/butyrobetaine antiporter, periplasmatic
   L-Carnitine [periplasm] + gamma-butyrobetaine [cytosol] <-> L-Carnitine [cytosol] + gamma-butyrobetaine [periplasm]

360. gamma-butyrobetaine diffusion extracellular to periplasm
   gamma-butyrobetaine [extracellular space] <-> gamma-butyrobetaine [periplasm]

361. beta-glucuronidase reaction product export cerivastatin-M1, periplasmatic
   cerivastatin-M1 [cytosol] -> cerivastatin-M1 [periplasm]

362. cerivastatin-M1 diffusion extracellular to periplasm
   cerivastatin-M1 [extracellular space] <-> cerivastatin-M1 [periplasm]

363. beta-glucuronidase reaction product export cerivastatin-M23, periplasmatic
   cerivastatin-M23 [cytosol] -> cerivastatin-M23 [periplasm]

364. cerivastatin-M23 diffusion extracellular to periplasm
   cerivastatin-M23 [extracellular space] <-> cerivastatin-M23 [periplasm]

365. cytosine diffusion extracellular to periplasm
   cytosine [extracellular space] <-> cytosine [periplasm]

366. cytosine transport in via proton symport, periplasmatic
   cytosine [periplasm] + H+ [periplasm] -> cytosine [cytosol] + H+ [cytosol]

367. crotonobetaine diffusion extracellular to periplasm
   crotonobetaine [extracellular space] <-> crotonobetaine [periplasm]

368. Crotonobetaine transport, periplasmatic
   crotonobetaine [cytosol] -> crotonobetaine [periplasm]

369. Cu2+ diffusion extracellular to periplasm
   Cu2+ [extracellular space] <-> Cu2+ [periplasm]

370. Copper transport via ABC system, periplasmatic
   ATP [cytosol] + Cu2+ [periplasm] + H2O [cytosol] -> ADP [cytosol] + Cu2+ [cytosol] + H+ [cytosol] + phosphate [cytosol]

371. Copper export via ATPase, periplasmatic
   ATP [cytosol] + Cu2+ [cytosol] + H2O [cytosol] -> ADP [cytosol] + Cu2+ [periplasm] + H+ [cytosol] + phosphate [cytosol]

372. cerivastatin-M1-glucuronide diffusion extracellular to periplasm
   cerivastatin-M1-glucuronide [extracellular space] <-> cerivastatin-M1-glucuronide [periplasm]

373. Glucuronate transport in via proton symport cerivastatin-M1-glucuronide, periplasmatic
   cerivastatin-M1-glucuronide [periplasm] + H+ [periplasm] -> cerivastatin-M1-glucuronide [cytosol] + H+ [cytosol]

374. cerivastatin-M23-glucuronide diffusion extracellular to periplasm
   cerivastatin-M23-glucuronide [extracellular space] <-> cerivastatin-M23-glucuronide [periplasm]

375. Glucuronate transport in via proton symport cerivastatin-M23-glucuronide, periplasmatic
   cerivastatin-M23-glucuronide [periplasm] + H+ [periplasm] -> cerivastatin-M23-glucuronide [cytosol] + H+ [cytosol]

376. Cyanate diffusion extracellular to periplasm
   Cyanate [extracellular space] <-> Cyanate [periplasm]

377. Cyanate transport via proton symport, periplasmatic
   Cyanate [periplasm] + H+ [periplasm] -> Cyanate [cytosol] + H+ [cytosol]

378. Cytidine diffusion extracellular to periplasm
   Cytidine [extracellular space] <-> Cytidine [periplasm]

379. cytidine transport in via proton symport, periplasmatic
   Cytidine [periplasm] + H+ [periplasm] -> Cytidine [cytosol] + H+ [cytosol]

380. Cytidine Transport in via Sodium Symport, periplasmatic
   Cytidine [periplasm] + Sodium [periplasm] -> Cytidine [cytosol] + Sodium [cytosol]

381. Clonazepam diffusion extracellular to periplasm
   Clonazepam [extracellular space] <-> Clonazepam [periplasm]

382. Deaminated Amiodarone Glucuronide (M14) diffusion extracellular to periplasm
   Deaminated Amiodarone Glucuronide (M14) [extracellular space] <-> Deaminated Amiodarone Glucuronide (M14) [periplasm]

383. Glucuronate transport in via proton symport Deaminated Amiodarone Glucuronide (M14), periplasmatic
   Deaminated Amiodarone Glucuronide (M14) [periplasm] + H+ [periplasm] -> Deaminated Amiodarone Glucuronide (M14) [cytosol] + H+ [cytosol]

384. beta-glucuronidase reaction product export Deaminated Amiodarone (M5), periplasmatic
   Deaminated Amiodarone (M5) [cytosol] -> Deaminated Amiodarone (M5) [periplasm]

385. Deaminated Amiodarone (M5) diffusion extracellular to periplasm
   Deaminated Amiodarone (M5) [extracellular space] <-> Deaminated Amiodarone (M5) [periplasm]

386. 2-deoxyadenosine diffusion extracellular to periplasm
   2-deoxyadenosine [extracellular space] <-> 2-deoxyadenosine [periplasm]

387. deoxyadenosine transport in via proton symport reversible, periplasmatic
   2-deoxyadenosine [periplasm] + H+ [periplasm] <-> 2-deoxyadenosine [cytosol] + H+ [cytosol]

388. Diclofenac Acyl Glucuronide diffusion extracellular to periplasm
   Diclofenac Acyl Glucuronide [extracellular space] <-> Diclofenac Acyl Glucuronide [periplasm]

389. Glucuronate transport in via proton symport Diclofenac Acyl Glucuronide, periplasmatic
   Diclofenac Acyl Glucuronide [periplasm] + H+ [periplasm] -> Diclofenac Acyl Glucuronide [cytosol] + H+ [cytosol]

390. beta-glucuronidase reaction product export Diclofenac, periplasmatic
   Diclofenac [cytosol] -> Diclofenac [periplasm]

391. Diclofenac diffusion extracellular to periplasm
   Diclofenac [extracellular space] <-> Diclofenac [periplasm]

392. Deoxycytidine diffusion extracellular to periplasm
   Deoxycytidine [extracellular space] <-> Deoxycytidine [periplasm]

393. deoxycytidine transport in via proton symport reversible, periplasmatic
   Deoxycytidine [periplasm] + H+ [periplasm] <-> Deoxycytidine [cytosol] + H+ [cytosol]

394. Di-N-Desethylamiodarone Glucuronide Conjugate (DDEA_Glc)  diffusion extracellular to periplasm
   Di-N-Desethylamiodarone Glucuronide Conjugate (DDEA_Glc) [extracellular space] <-> Di-N-Desethylamiodarone Glucuronide Conjugate (DDEA_Glc) [periplasm]

395. Glucuronate transport in via proton symport Di-N-Desethylamiodarone Glucuronide Conjugate (DDEA_Glc), periplasmatic
   Di-N-Desethylamiodarone Glucuronide Conjugate (DDEA_Glc) [periplasm] + H+ [periplasm] -> Di-N-Desethylamiodarone Glucuronide Conjugate (DDEA_Glc) [cytosol] + H+ [cytosol]

396. beta-glucuronidase reaction product export Di-N-Desethylamiodarone (DDEA), periplasmatic
   Di-N-Desethylamiodarone (DDEA) [cytosol] -> Di-N-Desethylamiodarone (DDEA) [periplasm]

397. Di-N-Desethylamiodarone (DDEA)  diffusion extracellular to periplasm
   Di-N-Desethylamiodarone (DDEA) [extracellular space] <-> Di-N-Desethylamiodarone (DDEA) [periplasm]

398. Desmethylastemozole Glucuronide diffusion extracellular to periplasm
   Desmethylastemozole Glucuronide [extracellular space] <-> Desmethylastemozole Glucuronide [periplasm]

399. Glucuronate transport in via proton symport Desmethylastemozole Glucuronide, periplasmatic
   Desmethylastemozole Glucuronide [periplasm] + H+ [periplasm] -> Desmethylastemozole Glucuronide [cytosol] + H+ [cytosol]

400. beta-glucuronidase reaction product export Desmethylastemizole, periplasmatic
   Desmethylastemizole [cytosol] -> Desmethylastemizole [periplasm]

401. Desmethylastemizole diffusion extracellular to periplasm
   Desmethylastemizole [extracellular space] <-> Desmethylastemizole [periplasm]

402. Gemcitabine diffusion extracellular to periplasm
   Gemcitabine [extracellular space] <-> Gemcitabine [periplasm]

403. Cytidine Deaminase (Gemcitabine), periplasmatic
   Gemcitabine + H2O + H+ -> 2,2-Difluorodeoxyuridine + Ammonium  (periplasm)

404. 2,2-Difluorodeoxyuridine diffusion extracellular to periplasm
   2,2-Difluorodeoxyuridine [extracellular space] <-> 2,2-Difluorodeoxyuridine [periplasm]

405. Deoxyguanosine diffusion extracellular to periplasm
   Deoxyguanosine [extracellular space] <-> Deoxyguanosine [periplasm]

406. deoxyguanosine transport in via proton symport, periplasmatic
   Deoxyguanosine [periplasm] + H+ [periplasm] -> Deoxyguanosine [cytosol] + H+ [cytosol]

407. 2,3-dihydroxicinnamic acid diffusion extracellular to periplasm
   2,3-dihydroxicinnamic acid [extracellular space] <-> 2,3-dihydroxicinnamic acid [periplasm]

408. 2,3-dihydroxicinnamic acid transport in via proton symport reversible, periplasmatic
   2,3-dihydroxicinnamic acid [periplasm] + H+ [periplasm] <-> 2,3-dihydroxicinnamic acid [cytosol] + H+ [cytosol]

409. 3-(2,3-Dihydroxyphenyl)propanoate diffusion extracellular to periplasm
   3-(2,3-Dihydroxyphenyl)propanoate [extracellular space] <-> 3-(2,3-Dihydroxyphenyl)propanoate [periplasm]

410. 3-(2,3-Dihydroxyphenyl)propanoate transport in via proton symport reversible, periplasmatic
   3-(2,3-Dihydroxyphenyl)propanoate [periplasm] + H+ [periplasm] <-> 3-(2,3-Dihydroxyphenyl)propanoate [cytosol] + H+ [cytosol]

411. Digoxin 16-Glucuronide diffusion extracellular to periplasm
   Digoxin 16-Glucuronide [extracellular space] <-> Digoxin 16-Glucuronide [periplasm]

412. Glucuronate transport in via proton symport Digoxin 16-Glucuronide, periplasmatic
   Digoxin 16-Glucuronide [periplasm] + H+ [periplasm] -> Digoxin 16-Glucuronide [cytosol] + H+ [cytosol]

413. beta-glucuronidase reaction product export Digoxin, periplasmatic
   Digoxin [cytosol] -> Digoxin [periplasm]

414. Digoxin diffusion extracellular to periplasm
   Digoxin [extracellular space] <-> Digoxin [periplasm]

415. Deoxyinosine diffusion extracellular to periplasm
   Deoxyinosine [extracellular space] <-> Deoxyinosine [periplasm]

416. deoxyinosine transport in via proton symport, periplasmatic
   Deoxyinosine [periplasm] + H+ [periplasm] -> Deoxyinosine [cytosol] + H+ [cytosol]

417. Deleobuvir Glucuronide diffusion extracellular to periplasm
   Deleobuvir Glucuronide [extracellular space] <-> Deleobuvir Glucuronide [periplasm]

418. Glucuronate transport in via proton symport Deleobuvir Glucuronide, periplasmatic
   Deleobuvir Glucuronide [periplasm] + H+ [periplasm] -> Deleobuvir Glucuronide [cytosol] + H+ [cytosol]

419. beta-glucuronidase reaction product export Deleobuvir, periplasmatic
   Deleobuvir [cytosol] -> Deleobuvir [periplasm]

420. Deleobuvir diffusion extracellular to periplasm
   Deleobuvir [extracellular space] <-> Deleobuvir [periplasm]

421. Dimethylamine diffusion extracellular to periplasm
   Dimethylamine [extracellular space] <-> Dimethylamine [periplasm]

422. Dimethylamine transport via proton symport, reversible, periplasmatic
   Dimethylamine [periplasm] + H+ [periplasm] <-> Dimethylamine [cytosol] + H+ [cytosol]

423. Dimethyl sulfoxide diffusion extracellular to periplasm
   Dimethyl sulfoxide [extracellular space] <-> Dimethyl sulfoxide [periplasm]

424. Dimethyl sulfide diffusion extracellular to periplasm
   Dimethyl sulfide [extracellular space] <-> Dimethyl sulfide [periplasm]

425. beta-glucuronidase reaction product export 5-O-Desmethyl Donepezil, periplasmatic
   5-O-Desmethyl Donepezil [cytosol] -> 5-O-Desmethyl Donepezil [periplasm]

426. 5-O-Desmethyl Donepezil diffusion extracellular to periplasm
   5-O-Desmethyl Donepezil [extracellular space] <-> 5-O-Desmethyl Donepezil [periplasm]

427. beta-glucuronidase reaction product export 6-O-Desmethyldonepezil, periplasmatic
   6-O-Desmethyldonepezil [cytosol] -> 6-O-Desmethyldonepezil [periplasm]

428. 6-O-Desmethyldonepezil diffusion extracellular to periplasm
   6-O-Desmethyldonepezil [extracellular space] <-> 6-O-Desmethyldonepezil [periplasm]

429. Donepezil Metabolite M11 diffusion extracellular to periplasm
   Donepezil Metabolite M11 [extracellular space] <-> Donepezil Metabolite M11 [periplasm]

430. Glucuronate transport in via proton symport Donepezil Metabolite M11, periplasmatic
   Donepezil Metabolite M11 [periplasm] + H+ [periplasm] -> Donepezil Metabolite M11 [cytosol] + H+ [cytosol]

431. Donepezil Metabolite M12 diffusion extracellular to periplasm
   Donepezil Metabolite M12 [extracellular space] <-> Donepezil Metabolite M12 [periplasm]

432. Glucuronate transport in via proton symport Donepezil Metabolite M12, periplasmatic
   Donepezil Metabolite M12 [periplasm] + H+ [periplasm] -> Donepezil Metabolite M12 [cytosol] + H+ [cytosol]

433. Donepezil Metabolite M13 diffusion extracellular to periplasm
   Donepezil Metabolite M13 [extracellular space] <-> Donepezil Metabolite M13 [periplasm]

434. Glucuronate transport in via proton symport Donepezil Metabolite M13, periplasmatic
   Donepezil Metabolite M13 [periplasm] + H+ [periplasm] -> Donepezil Metabolite M13 [cytosol] + H+ [cytosol]

435. Donepezil Metabolite M14 diffusion extracellular to periplasm
   Donepezil Metabolite M14 [extracellular space] <-> Donepezil Metabolite M14 [periplasm]

436. Glucuronate transport in via proton symport Donepezil Metabolite M14, periplasmatic
   Donepezil Metabolite M14 [periplasm] + H+ [periplasm] -> Donepezil Metabolite M14 [cytosol] + H+ [cytosol]

437. beta-glucuronidase reaction product export Donepezil Metabolite M9, periplasmatic
   Donepezil Metabolite M9 [cytosol] -> Donepezil Metabolite M9 [periplasm]

438. Donepezil Metabolite M9 diffusion extracellular to periplasm
   Donepezil Metabolite M9 [extracellular space] <-> Donepezil Metabolite M9 [periplasm]

439. Etravarine Dihydroxylated Glucuronide diffusion extracellular to periplasm
   Etravarine Dihydroxylated Glucuronide [extracellular space] <-> Etravarine Dihydroxylated Glucuronide [periplasm]

440. Glucuronate transport in via proton symport Etravarine Dihydroxylated Glucuronide, periplasmatic
   Etravarine Dihydroxylated Glucuronide [periplasm] + H+ [periplasm] -> Etravarine Dihydroxylated Glucuronide [cytosol] + H+ [cytosol]

441. beta-glucuronidase reaction product export Etravarine Dihydroxylated (M4  M5  M6), periplasmatic
   Etravarine Dihydroxylated (M4, M5, M6) [cytosol] -> Etravarine Dihydroxylated (M4, M5, M6) [periplasm]

442. Etravarine Dihydroxylated (M4, M5, M6) diffusion extracellular to periplasm
   Etravarine Dihydroxylated (M4, M5, M6) [extracellular space] <-> Etravarine Dihydroxylated (M4, M5, M6) [periplasm]

443. Dihydroxyvoriconazole Glucuronide diffusion extracellular to periplasm
   Dihydroxyvoriconazole Glucuronide [extracellular space] <-> Dihydroxyvoriconazole Glucuronide [periplasm]